neurosporene biosynthesis in Nostoc punctiforme
Subsystem of Nostoc-punctiforme (paromita98/RECONSTRUCTION-OF-GENOME-SCALE-METABOLIC-MODEL), a genome-scale metabolic model of Nostoc punctiforme. It holds 3 reactions and 1 gene.

1. Geranylgeranyl-diphosphate:geranylgeranyl-diphosphate geranylgeranyltransferase, EC 2.5.1.32
   2 Geranylgeranyl diphosphate → PPi + H+ + Prephytoene diphosphate  (cytosol)
   Genes: NC_010628_1_3436813_3435884

2. prephytoene diphosphate:geranylgeranyl-diphosphate geranylgeranyltransferase, EC 2.5.1.32
   Prephytoene diphosphate → PPi + H+ + 15-cis-Phytoene  (cytosol)
   Genes: NC_010628_1_3436813_3435884

3. prephytoene diphosphate:geranylgeranyl-diphosphate geranylgeranyltransferase, EC 2.5.1.32
   Prephytoene diphosphate → PPi + H+ + Phytoene  (cytosol)
   Genes: NC_010628_1_3436813_3435884